One subsystem of 1674146.69 (emmamglass/ProbioticsAndWomensHealth), a genome-scale metabolic model of Borreliella mayonii: 3 reactions.
The model file names no subsystems; reactions are grouped by the subsystem or pathway that their identifiers have in BiGG, VMH, KEGG or MetaCyc, so a group may be only a fragment of its pathway.

reaction | equation | compartment | EC | gene rule | PMID
(S)-3-Hydroxy-3-Methylglutaryl-Coa Hydro-Lyase (Trans-3-Methylglutaconyl-Coa-Forming) | HMG-CoA ⇌ 3-Methylglutaconyl-CoA + H2O | cytosol | 4.2.1.18 | - | -
L-Leucine:2-oxoglutarate aminotransferase | 2-Oxoglutarate + L-Leucine ⇌ L-Glutamate + 4MOP | cytosol | 2.6.1.42, 2.6.1.6, 2.6.1.67 | - | -
L-leucine:NAD+ oxidoreductase(deaminating) | L-Leucine + H2O + NAD ⇌ 4MOP + NADH + NH3 + H+ | cytosol | 1.4.1.9 | - | -

Subsystem: Valine, leucine and isoleucine degradation